Pathway: Microbial metabolism in diverse environments - Citricoccus sp. SGAir0253 (part 1 of 2)
KEGG pathway cig01120
Organism: Citricoccus sp. SGAir0253 (Prokaryotes > Bacteria > Actinomycetota > Citricoccus)
The steps and any description are KEGG's general ones. This genome's genes are matched to them by orthology.
Class: Pathway map

Benzoate degradation, benzoate => catechol / methylbenzoate => methylcatechol (module M00551, complete in this genome):
1) Benzoate <=> (1R,6S)-1,6-Dihydroxycyclohexa-2,4-diene-1-carboxylate. Benzoate + NADH + H+ + Oxygen <=> (1R,6S)-1,6-Dihydroxycyclohexa-2,4-diene-1-carboxylate + NAD+ (R05621, EC 1.14.12.10). Catalysed by benzoate/toluate 1,2-dioxygenase subunit alpha: benA (E7744_08345); benzoate/toluate 1,2-dioxygenase subunit beta: benB (E7744_08340); benzoate/toluate 1,2-dioxygenase reductase component: E7744_08335.
2) (1R,6S)-1,6-Dihydroxycyclohexa-2,4-diene-1-carboxylate <=> Catechol. (1R,6S)-1,6-Dihydroxycyclohexa-2,4-diene-1-carboxylate + NAD+ <=> Catechol + NADH + CO2 + H+ (R00813, EC 1.3.1.25). Catalysed by dihydroxycyclohexadiene carboxylate dehydrogenase: E7744_08330.
3) New starting compound: Toluate <=> cis-1,2-Dihydroxy-4-methylcyclohexa-3,5-diene-1-carboxylate. Toluate + Oxygen + NADH + H+ <=> cis-1,2-Dihydroxy-4-methylcyclohexa-3,5-diene-1-carboxylate + NAD+ (R05290, EC 1.14.12.-). Catalysed by benzoate/toluate 1,2-dioxygenase subunit alpha: benA; benzoate/toluate 1,2-dioxygenase subunit beta: benB; benzoate/toluate 1,2-dioxygenase reductase component: E7744_08335.
4) cis-1,2-Dihydroxy-4-methylcyclohexa-3,5-diene-1-carboxylate <=> 4-Methylcatechol. cis-1,2-Dihydroxy-4-methylcyclohexa-3,5-diene-1-carboxylate + NAD+ <=> 4-Methylcatechol + CO2 + NADH + H+ (R05292, EC 1.3.1.67). Catalysed by dihydroxycyclohexadiene carboxylate dehydrogenase: E7744_08330.
5) New starting compound: o-Toluate <=> 1,2-Dihydroxy-6-methylcyclohexa-3,5-dienecarboxylate. o-Toluate + Oxygen + NADH + H+ <=> 1,2-Dihydroxy-6-methylcyclohexa-3,5-dienecarboxylate + NAD+ (R05428, EC 1.14.12.-). Catalysed by benzoate/toluate 1,2-dioxygenase subunit alpha: benA; benzoate/toluate 1,2-dioxygenase subunit beta: benB; benzoate/toluate 1,2-dioxygenase reductase component: E7744_08335.
6) 1,2-Dihydroxy-6-methylcyclohexa-3,5-dienecarboxylate <=> 2,3-Dihydroxytoluene. 1,2-Dihydroxy-6-methylcyclohexa-3,5-dienecarboxylate + NAD+ <=> 2,3-Dihydroxytoluene + NADH + CO2 + H+ (R05314, EC 1.3.1.68). Catalysed by dihydroxycyclohexadiene carboxylate dehydrogenase: E7744_08330.
7) New starting compound: m-Methylbenzoate <=> 1,6-Dihydroxy-5-methylcyclohexa-2,4-dienecarboxylate. m-Methylbenzoate + NADH + Oxygen + H+ <=> 1,6-Dihydroxy-5-methylcyclohexa-2,4-dienecarboxylate + NAD+ (R05665, EC 1.14.12.-). Catalysed by benzoate/toluate 1,2-dioxygenase subunit alpha: benA; benzoate/toluate 1,2-dioxygenase subunit beta: benB; benzoate/toluate 1,2-dioxygenase reductase component: E7744_08335.
8) 1,6-Dihydroxy-5-methylcyclohexa-2,4-dienecarboxylate <=> 2,3-Dihydroxytoluene. 1,6-Dihydroxy-5-methylcyclohexa-2,4-dienecarboxylate + NAD+ <=> 2,3-Dihydroxytoluene + CO2 + NADH + H+ (R05309, EC 1.3.1.-). Catalysed by dihydroxycyclohexadiene carboxylate dehydrogenase: E7744_08330.

Pentose phosphate pathway, non-oxidative phase, fructose-6P => ribose-5P (module M00007, complete in this genome):
1) D-Fructose 6-phosphate + D-Glyceraldehyde 3-phosphate <=> D-Erythrose 4-phosphate + D-Xylulose 5-phosphate (R01067, EC 2.2.1.1). Catalysed by transketolase: E7744_07915.
2) D-Erythrose 4-phosphate + D-Fructose 6-phosphate <=> Sedoheptulose 7-phosphate + D-Glyceraldehyde 3-phosphate. Sedoheptulose 7-phosphate + D-Glyceraldehyde 3-phosphate <=> D-Erythrose 4-phosphate + D-Fructose 6-phosphate (R08575, EC 2.2.1.2). Catalysed by transaldolase: tal (E7744_07920).
3) Sedoheptulose 7-phosphate + D-Glyceraldehyde 3-phosphate <=> D-Ribose 5-phosphate + D-Xylulose 5-phosphate (R01641, EC 2.2.1.1). Catalysed by transketolase: E7744_07915.
4) D-Xylulose 5-phosphate <=> D-Ribulose 5-phosphate. D-Ribulose 5-phosphate <=> D-Xylulose 5-phosphate (R01529, EC 5.1.3.1). Catalysed by ribulose-phosphate 3-epimerase: rpe (E7744_08210).
5) D-Ribulose 5-phosphate <=> D-Ribose 5-phosphate. D-Ribose 5-phosphate <=> D-Ribulose 5-phosphate (R01056, EC 5.3.1.6). Catalysed by ribose 5-phosphate isomerase B: E7744_08950.

Dissimilatory nitrate reduction, nitrate => ammonia (module M00530, complete in this genome):
1) Nitrate <=> Nitrite. Nitrite + Acceptor + H2O <=> Nitrate + Reduced acceptor (R00798, EC 1.7.99.-). Catalysed by nitrate reductase / nitrite oxidoreductase, alpha subunit: E7744_10365; nitrate reductase / nitrite oxidoreductase, beta subunit: narH (E7744_10360); nitrate reductase gamma subunit: narI (E7744_10350). Alternatively: Nitrate + Hydroquinone <=> Nitrite + Quinone + H2O (R09497, EC 1.7.5.1). Catalysed by nitrate reductase / nitrite oxidoreductase, alpha subunit: E7744_10365; nitrate reductase / nitrite oxidoreductase, beta subunit: narH; nitrate reductase gamma subunit: narI.
2) Nitrite <=> Ammonia. Ammonia + 3 NAD+ + 2 H2O <=> Nitrite + 3 NADH + 3 H+ (R00787, EC 1.7.1.15). Catalysed by nitrite reductase (NADH) small subunit: nirD (E7744_03740).

Pentose phosphate pathway (Pentose phosphate cycle) (module M00004, partly present):
1) beta-D-Glucose 6-phosphate <=> D-Glucono-1,5-lactone 6-phosphate. beta-D-Glucose 6-phosphate + NADP+ <=> D-Glucono-1,5-lactone 6-phosphate + NADPH + H+ (R02736, EC 1.1.1.363, 1.1.1.49). Catalysed by glucose-6-phosphate 1-dehydrogenase: E7744_07930. Alternatively: beta-D-Glucose 6-phosphate + NAD+ <=> D-Glucono-1,5-lactone 6-phosphate + NADH + H+ (R10907, EC 1.1.1.363). Catalysed by glucose-6-phosphate 1-dehydrogenase: E7744_07930.
2) D-Glucono-1,5-lactone 6-phosphate <=> 6-Phospho-D-gluconate. Reaction R02035. No gene is listed for this step.
3) 6-Phospho-D-gluconate <=> D-Ribulose 5-phosphate. 6-Phospho-D-gluconate + NADP+ <=> D-Ribulose 5-phosphate + CO2 + NADPH + H+ (R01528, EC 1.1.1.44). Catalysed by 6-phosphogluconate dehydrogenase: gndA (E7744_09185). Alternatively: 6-Phospho-D-gluconate + NAD+ <=> D-Ribulose 5-phosphate + CO2 + NADH + H+ (R10221, EC 1.1.1.343). Catalysed by 6-phosphogluconate dehydrogenase: gndA.
4) D-Ribulose 5-phosphate <=> D-Xylulose 5-phosphate. Reaction R01529 (rpe), as in step 4 of module M00007.
5) From the product of step 3: D-Ribulose 5-phosphate <=> D-Ribose 5-phosphate. Reaction R01056 (E7744_08950), as in step 5 of module M00007.
6) D-Ribose 5-phosphate + D-Xylulose 5-phosphate <=> Sedoheptulose 7-phosphate + D-Glyceraldehyde 3-phosphate. Reaction R01641 (E7744_07915), as in step 3 of module M00007.
7) Sedoheptulose 7-phosphate + D-Glyceraldehyde 3-phosphate <=> D-Erythrose 4-phosphate + D-Fructose 6-phosphate. Reaction R08575 (tal), as in step 2 of module M00007.
8) D-Erythrose 4-phosphate + D-Xylulose 5-phosphate <=> D-Fructose 6-phosphate + D-Glyceraldehyde 3-phosphate. Reaction R01067 (E7744_07915), as in step 1 of module M00007.
9) D-Fructose 6-phosphate <=> alpha-D-Glucose 6-phosphate. alpha-D-Glucose 6-phosphate <=> D-Fructose 6-phosphate (R13199, EC 5.3.1.9). Catalysed by glucose-6-phosphate isomerase: E7744_07925.
10) alpha-D-Glucose 6-phosphate <=> beta-D-Glucose 6-phosphate (R02739, EC 5.3.1.9). Catalysed by glucose-6-phosphate isomerase: E7744_07925.

Reductive pentose phosphate cycle (Calvin cycle) (module M00165, partly present):
1) CO2 + D-Ribulose 1,5-bisphosphate <=> 3-Phospho-D-glycerate. Reaction R00024. No gene is listed for this step.
2) 3-Phospho-D-glycerate <=> 3-Phospho-D-glyceroyl phosphate. ATP + 3-Phospho-D-glycerate <=> ADP + 3-Phospho-D-glyceroyl phosphate (R01512, EC 2.7.2.3). Catalysed by phosphoglycerate kinase: E7744_07955.
3) 3-Phospho-D-glyceroyl phosphate <=> D-Glyceraldehyde 3-phosphate. D-Glyceraldehyde 3-phosphate + Orthophosphate + NAD+ <=> 3-Phospho-D-glyceroyl phosphate + NADH + H+ (R01061, EC 1.2.1.12). Catalysed by glyceraldehyde 3-phosphate dehydrogenase (phosphorylating): E7744_09125.
4) D-Glyceraldehyde 3-phosphate <=> Glycerone phosphate. Reaction R01015. No gene is listed for this step.
5) D-Glyceraldehyde 3-phosphate + Glycerone phosphate <=> D-Fructose 1,6-bisphosphate. D-Fructose 1,6-bisphosphate <=> Glycerone phosphate + D-Glyceraldehyde 3-phosphate (R01068, EC 4.1.2.13). Catalysed by fructose-bisphosphate aldolase, class II: fbaA (E7744_00675).
6) D-Fructose 1,6-bisphosphate <=> D-Fructose 6-phosphate. D-Fructose 1,6-bisphosphate + H2O <=> D-Fructose 6-phosphate + Orthophosphate (R00762, EC 3.1.3.11). Catalysed by fructose-1,6-bisphosphatase II: glpX (E7744_11175).
7) D-Fructose 6-phosphate + D-Glyceraldehyde 3-phosphate <=> D-Erythrose 4-phosphate + D-Xylulose 5-phosphate. Reaction R01067 (E7744_07915), as in step 1 of module M00007.
8) D-Erythrose 4-phosphate + Glycerone phosphate <=> Sedoheptulose 1,7-bisphosphate. Sedoheptulose 1,7-bisphosphate <=> Glycerone phosphate + D-Erythrose 4-phosphate (R01829, EC 4.1.2.13). Catalysed by fructose-bisphosphate aldolase, class II: fbaA.
9) From the product of step 7: D-Erythrose 4-phosphate + D-Fructose 6-phosphate <=> Sedoheptulose 7-phosphate + D-Glyceraldehyde 3-phosphate. Reaction R08575 (tal), as in step 2 of module M00007.
10) From the product of step 8: Sedoheptulose 1,7-bisphosphate <=> Sedoheptulose 7-phosphate. Reaction R01845. No gene is listed for this step.
11) Sedoheptulose 7-phosphate + D-Glyceraldehyde 3-phosphate <=> D-Ribose 5-phosphate + D-Xylulose 5-phosphate. Reaction R01641 (E7744_07915), as in step 3 of module M00007.
12) D-Ribose 5-phosphate <=> D-Ribulose 5-phosphate. Reaction R01056 (E7744_08950), as in step 5 of module M00007.
13) From the product of step 11: D-Xylulose 5-phosphate <=> D-Ribulose 5-phosphate. Reaction R01529 (rpe), as in step 4 of module M00007.
14) D-Ribulose 5-phosphate <=> D-Ribulose 1,5-bisphosphate. Reaction R01523. No gene is listed for this step.

Reductive citrate cycle (Arnon-Buchanan cycle) (module M00173, partly present):
1) Acetyl-CoA <=> Pyruvate. Reaction R01196 or R10866. No gene is listed for this step.
2) Pyruvate <=> Phosphoenolpyruvate. ATP + Pyruvate + H2O <=> AMP + Phosphoenolpyruvate + Orthophosphate (R00199, EC 2.7.9.2). Catalysed by pyruvate, water dikinase: E7744_12935.
3) Phosphoenolpyruvate <=> Oxaloacetate. Reaction R00345. No gene is listed for this step.
- Alternative to steps 2-3: Pyruvate <=> Oxaloacetate. ATP + Pyruvate + HCO3- <=> ADP + Orthophosphate + Oxaloacetate (R00344, EC 6.4.1.1). Catalysed by pyruvate carboxylase: E7744_00835, E7744_06155.
4) Oxaloacetate <=> (S)-Malate. Reaction R00342. No gene is listed for this step.
5) (S)-Malate <=> Fumarate. (S)-Malate <=> Fumarate + H2O (R01082, EC 4.2.1.2). Catalysed by fumarate hydratase, class II: E7744_11210.
6) Fumarate <=> Succinate. Quinone + Succinate <=> Hydroquinone + Fumarate (R02164, EC 1.3.5.1). Catalysed by succinate dehydrogenase flavoprotein subunit: E7744_11475; succinate dehydrogenase iron-sulfur subunit: E7744_11480; succinate dehydrogenase membrane anchor subunit: E7744_11470.
7) Succinate <=> Succinyl-CoA. ATP + Succinate + CoA <=> ADP + Orthophosphate + Succinyl-CoA (R00405, EC 6.2.1.5). Catalysed by succinyl-CoA synthetase alpha subunit: sucD (E7744_11845); succinyl-CoA synthetase beta subunit: sucC (E7744_11850).
8) Succinyl-CoA <=> 2-Oxoglutarate. Reaction R01197. No gene is listed for this step.
9) 2-Oxoglutarate <=> Isocitrate. Isocitrate + NADP+ <=> 2-Oxoglutarate + CO2 + NADPH + H+ (R00267, EC 1.1.1.42). Catalysed by isocitrate dehydrogenase: E7744_11635.
10) Isocitrate <=> cis-Aconitate. Isocitrate <=> cis-Aconitate + H2O (R01900, EC 4.2.1.3). Catalysed by aconitate hydratase: acnA (E7744_06565).
11) cis-Aconitate <=> Citrate. Citrate <=> cis-Aconitate + H2O (R01325, EC 4.2.1.3). Catalysed by aconitate hydratase: acnA.
12) Citrate <=> (3S)-Citryl-CoA. Reaction R01322. No gene is listed for this step.
13) (3S)-Citryl-CoA <=> Oxaloacetate + Acetyl-CoA. Reaction R00354. No gene is listed for this step.

Ectoine biosynthesis, aspartate => ectoine (module M00033, partly present):
1) L-Aspartate <=> 4-Phospho-L-aspartate. ATP + L-Aspartate <=> ADP + 4-Phospho-L-aspartate (R00480, EC 2.7.2.4). Catalysed by aspartate kinase: E7744_13480.
2) 4-Phospho-L-aspartate <=> L-Aspartate 4-semialdehyde. L-Aspartate 4-semialdehyde + Orthophosphate + NADP+ <=> 4-Phospho-L-aspartate + NADPH + H+ (R02291, EC 1.2.1.11). Catalysed by aspartate-semialdehyde dehydrogenase: asd (E7744_03770).
3) L-Aspartate 4-semialdehyde <=> L-2,4-Diaminobutanoate. Reaction R06977. No gene is listed for this step.
4) L-2,4-Diaminobutanoate <=> N(gamma)-Acetyldiaminobutyrate. Reaction R06978. No gene is listed for this step.
5) N(gamma)-Acetyldiaminobutyrate <=> Ectoine. N(gamma)-Acetyldiaminobutyrate <=> H2O + Ectoine (R06979, EC 4.2.1.108). Catalysed by L-ectoine synthase: E7744_13215.

Homoprotocatechuate degradation, homoprotocatechuate => 2-oxohept-3-enedioate (module M00533, partly present):
1) 3,4-Dihydroxyphenylacetate <=> 2-Hydroxy-5-carboxymethylmuconate semialdehyde. Reaction R03303. No gene is listed for this step.
2) 2-Hydroxy-5-carboxymethylmuconate semialdehyde <=> 5-Carboxymethyl-2-hydroxymuconate. 2-Hydroxy-5-carboxymethylmuconate semialdehyde + NAD+ + H2O <=> 5-Carboxymethyl-2-hydroxymuconate + NADH + H+ (R04418, EC 1.2.1.60). Catalysed by 5-carboxymethyl-2-hydroxymuconic-semialdehyde dehydrogenase: hpaE (E7744_13785).
3) 5-Carboxymethyl-2-hydroxymuconate <=> 5-Carboxy-2-oxohept-3-enedioate. Reaction R04379. No gene is listed for this step.
4) 5-Carboxy-2-oxohept-3-enedioate <=> 2-Hydroxyhepta-2,4-dienedioate. 5-Carboxy-2-oxohept-3-enedioate <=> 2-Hydroxyhepta-2,4-dienedioate + CO2 (R04380, EC 4.1.1.68). Catalysed by 5-oxopent-3-ene-1,2,5-tricarboxylate decarboxylase / 2-hydroxyhepta-2,4-diene-1,7-dioate isomerase: E7744_13795.
5) 2-Hydroxyhepta-2,4-dienedioate <=> 2-Oxohept-3-enedioate. 2-Oxohept-3-enedioate <=> 2-Hydroxyhepta-2,4-dienedioate (R04134, EC 5.3.3.-). Catalysed by 5-oxopent-3-ene-1,2,5-tricarboxylate decarboxylase / 2-hydroxyhepta-2,4-diene-1,7-dioate isomerase: E7744_13795.

Benzoate degradation, cyclohexanecarboxylic acid =>pimeloyl-CoA (module M00540, partly present):
1) Cyclohexane-1-carboxylate <=> Cyclohexane-1-carbonyl-CoA. Cyclohexane-1-carboxylate + CoA + ATP <=> Cyclohexane-1-carbonyl-CoA + AMP + Diphosphate (R05620, EC 6.2.1.-). Catalysed by cyclohexanecarboxylate-CoA ligase: E7744_12395.
2) Cyclohexane-1-carbonyl-CoA <=> Cyclohex-1-ene-1-carbonyl-CoA. Cyclohexane-1-carbonyl-CoA + Acceptor <=> Cyclohex-1-ene-1-carbonyl-CoA + Reduced acceptor (R05619, EC 1.3.-.-). Catalysed by cyclohexanecarboxyl-CoA dehydrogenase: E7744_12405.
3) Cyclohex-1-ene-1-carbonyl-CoA <=> 2-Hydroxycyclohexane-1-carbonyl-CoA. Reaction R05600. No gene is listed for this step.
4) 2-Hydroxycyclohexane-1-carbonyl-CoA <=> 2-Oxocyclohexane-1-carbonyl-CoA. 2-Hydroxycyclohexane-1-carbonyl-CoA + NAD+ <=> 2-Oxocyclohexane-1-carbonyl-CoA + NADH + H+ (R05582, EC 1.1.1.-). Catalysed by 2-hydroxycyclohexanecarboxyl-CoA dehydrogenase: E7744_12400.
5) 2-Oxocyclohexane-1-carbonyl-CoA <=> Pimeloyl-CoA. Reaction R05592. No gene is listed for this step.

Catechol ortho-cleavage, catechol => 3-oxoadipate (module M00568, partly present):
1) Catechol <=> cis,cis-Muconate. Catechol + Oxygen <=> cis,cis-Muconate (R00817, EC 1.13.11.1). Catalysed by catechol 1,2-dioxygenase: catA (E7744_13385), catA (E7744_15370).
2) cis,cis-Muconate <=> (S)-5-Oxo-2,5-dihydrofuran-2-acetate. Reaction R06989. No gene is listed for this step.
3) (S)-5-Oxo-2,5-dihydrofuran-2-acetate <=> 2-Oxo-2,3-dihydrofuran-5-acetate (R06990, EC 5.3.3.4). Catalysed by muconolactone D-isomerase: catC (E7744_00695).
4) 2-Oxo-2,3-dihydrofuran-5-acetate <=> 3-Oxoadipate. Reaction R02991. No gene is listed for this step.

Further reactions:
- Acetyl-CoA <=> Malonyl-CoA. ATP + Acetyl-CoA + HCO3- <=> ADP + Orthophosphate + Malonyl-CoA (R00742, EC 6.4.1.2). Catalysed by acetyl-CoA/propionyl-CoA/long-chain acyl-CoA carboxylase, biotin carboxylase, biotin carboxyl carrier protein: E7744_10885.
- Propenoyl-CoA <=> Propanoyl-CoA. Propanoyl-CoA + NADP+ <=> Propenoyl-CoA + NADPH + H+ (R00919, EC 1.3.1.-). Catalysed by acrylyl-CoA reductase (NADPH): E7744_01375.
- Propanoyl-CoA <=> (S)-Methylmalonyl-CoA. ATP + Propanoyl-CoA + HCO3- <=> ADP + Orthophosphate + (S)-Methylmalonyl-CoA (R01859, EC 6.4.1.3). Catalysed by acetyl-CoA/propionyl-CoA/long-chain acyl-CoA carboxylase, biotin carboxylase, biotin carboxyl carrier protein: E7744_10885; propionyl-CoA/long-chain acyl-CoA carboxylase carboxyl transferase subunit: E7744_10865.
- Acetoacetyl-CoA <=> Acetyl-CoA. 2 Acetyl-CoA <=> CoA + Acetoacetyl-CoA (R00238, EC 2.3.1.9). Catalysed by acetyl-CoA C-acetyltransferase: E7744_06085.
- Oxaloacetate + Acetyl-CoA <=> Citrate. Citrate + CoA <=> Acetyl-CoA + H2O + Oxaloacetate (R00351, EC 2.3.3.1). Catalysed by citrate synthase: E7744_05365.
- Isocitrate <=> Oxalosuccinate. Isocitrate + NADP+ <=> Oxalosuccinate + NADPH + H+ (R01899, EC 1.1.1.42). Catalysed by isocitrate dehydrogenase: E7744_11635.
- Oxalosuccinate <=> 2-Oxoglutarate. Oxalosuccinate <=> 2-Oxoglutarate + CO2 (R00268, EC 1.1.1.42). Catalysed by isocitrate dehydrogenase: E7744_11635.
- 2-Oxoglutarate <=> L-Glutamate. L-Glutamate + NADP+ + H2O <=> 2-Oxoglutarate + Ammonia + NADPH + H+ (R00248, EC 1.4.1.13, 1.4.1.4). Catalysed by glutamate dehydrogenase (NADP+): E7744_11780; glutamate synthase (NADPH) large chain: gltB (E7744_08110).
- 5-Aminopentanoate <=> 5-Oxopentanoate. 5-Aminopentanoate + 2-Oxoglutarate <=> 5-Oxopentanoate + L-Glutamate (R02274, EC 2.6.1.48). Catalysed by 4-aminobutyrate aminotransferase / (S)-3-amino-2-methylpropionate transaminase / 5-aminovalerate transaminase: E7744_01345.
- 5-Oxopentanoate <=> Glutarate. 5-Oxopentanoate + NAD+ + H2O <=> Glutarate + NADH + H+ (R02401, EC 1.2.1.20). Catalysed by succinate-semialdehyde dehydrogenase / glutarate-semialdehyde dehydrogenase: E7744_00590, E7744_11075, E7744_13180.
- Glutaryl-CoA <=> Crotonoyl-CoA. Glutaryl-CoA + Electron-transferring flavoprotein <=> Crotonoyl-CoA + Reduced electron-transferring flavoprotein + CO2 (R02488, EC 1.3.8.6). Catalysed by glutaryl-CoA dehydrogenase: E7744_01350, E7744_01715, E7744_12390.
- Glycine <=> L-Serine. 5,10-Methylenetetrahydrofolate + Glycine + H2O <=> Tetrahydrofolate + L-Serine (R00945, EC 2.1.2.1). Catalysed by glycine hydroxymethyltransferase: E7744_08730, E7744_11530, E7744_12805.
- 2-Phospho-D-glycerate <=> Phosphoenolpyruvate. 2-Phospho-D-glycerate <=> Phosphoenolpyruvate + H2O (R00658, EC 4.2.1.11). Catalysed by enolase 1/2/3: E7744_07050, E7744_11405.
- trans-Cinnamate <=> cis-3-(3-Carboxyethenyl)-3,5-cyclohexadiene-1,2-diol. trans-Cinnamate + Oxygen + NADH + H+ <=> cis-3-(3-Carboxyethenyl)-3,5-cyclohexadiene-1,2-diol + NAD+ (R06783, EC 1.14.12.19). Catalysed by 3-phenylpropionate/trans-cinnamate dioxygenase ferredoxin reductase component: E7744_12950.
- Phenylacetic acid <=> Phenylacetyl-CoA. ATP + Phenylacetic acid + CoA <=> AMP + Diphosphate + Phenylacetyl-CoA (R02539, EC 6.2.1.30). Catalysed by phenylacetate-CoA ligase: E7744_13105.
- Phenylacetyl-CoA <=> 2-(1,2-Epoxy-1,2-dihydrophenyl)acetyl-CoA. Phenylacetyl-CoA + Oxygen + NADPH + H+ <=> 2-(1,2-Epoxy-1,2-dihydrophenyl)acetyl-CoA + H2O + NADP+ (R09838, EC 1.14.13.149). Catalysed by ring-1,2-phenylacetyl-CoA epoxidase subunit PaaA: paaA (E7744_13095); ring-1,2-phenylacetyl-CoA epoxidase subunit PaaB: E7744_13090.
- (3S)-3-Hydroxyadipyl-CoA <=> 3-Oxoadipyl-CoA. (3S)-3-Hydroxyadipyl-CoA + NAD+ <=> 3-Oxoadipyl-CoA + NADH + H+ (R06941, EC 1.1.1.157). Catalysed by 3-hydroxybutyryl-CoA dehydrogenase: E7744_13135.
- Acetyl phosphate <=> Acetyl-CoA. Acetyl-CoA + Orthophosphate <=> CoA + Acetyl phosphate (R00230, EC 2.3.1.8). Catalysed by phosphate acetyltransferase: E7744_00505.
- Acetate <=> Acetyl-CoA. ATP + Acetate + CoA <=> AMP + Diphosphate + Acetyl-CoA (R00235, EC 6.2.1.1). Catalysed by acetyl-CoA synthetase: E7744_03255, E7744_13640.
- 10-Formyltetrahydrofolate <=> 5,10-Methenyltetrahydrofolate. 5,10-Methenyltetrahydrofolate + H2O <=> 10-Formyltetrahydrofolate + H+ (R01655, EC 3.5.4.9). Catalysed by methylenetetrahydrofolate dehydrogenase (NADP+) / methenyltetrahydrofolate cyclohydrolase: E7744_11525.
- 5,10-Methenyltetrahydrofolate <=> 5,10-Methylenetetrahydrofolate. 5,10-Methylenetetrahydrofolate + NADP+ <=> 5,10-Methenyltetrahydrofolate + NADPH (R01220, EC 1.5.1.5). Catalysed by methylenetetrahydrofolate dehydrogenase (NADP+) / methenyltetrahydrofolate cyclohydrolase: E7744_11525.
- Maleamate <=> Maleic acid. Maleic acid + Ammonia <=> Maleamate + H2O (R03540, EC 3.5.1.107). Catalysed by maleamate amidohydrolase: E7744_00760.
- Maleic acid <=> Fumarate (R01087, EC 5.2.1.1). Catalysed by maleate isomerase: E7744_13210.
- D-Fructose 6-phosphate <=> D-Fructose 1,6-bisphosphate. ATP + D-Fructose 6-phosphate <=> ADP + D-Fructose 1,6-bisphosphate (R00756, EC 2.7.1.11). Catalysed by ATP-dependent phosphofructokinase / diphosphate-dependent phosphofructokinase: E7744_03835.
- Sulfate <=> Adenylyl sulfate. ATP + Sulfate <=> Diphosphate + Adenylyl sulfate (R00529, EC 2.7.7.4). Catalysed by sulfate adenylyltransferase subunit 1: E7744_02080; sulfate adenylyltransferase subunit 2: cysD (E7744_02075).
